Monobactam biosynthesis - Zymomonas mobilis subsp. mobilis NCIMB 11163
KEGG pathway zmn00261
Organism: Zymomonas mobilis subsp. mobilis NCIMB 11163 (Prokaryotes > Bacteria > Alphaproteobacteria > Zymomonas)
The steps and any description are KEGG's general ones. This genome's genes are matched to them by orthology.
Class: Metabolism > Biosynthesis of other secondary metabolites

Reactions:
- L-Aspartate => 4-Phospho-L-aspartate. ATP + L-Aspartate <=> ADP + 4-Phospho-L-aspartate (R00480, EC 2.7.2.4). Catalysed by aspartate kinase: Za10_1564.
- Sulfate => Adenylyl sulfate. ATP + Sulfate <=> Diphosphate + Adenylyl sulfate (R00529, EC 2.7.7.4). Catalysed by sulfate adenylyltransferase subunit 1: Za10_1173; sulfate adenylyltransferase subunit 2: Za10_1172.
- Pyruvate + L-Aspartate 4-semialdehyde => (2S,4S)-4-Hydroxy-2,3,4,5-tetrahydrodipicolinate. L-Aspartate 4-semialdehyde + Pyruvate <=> (2S,4S)-4-Hydroxy-2,3,4,5-tetrahydrodipicolinate + H2O (R10147, EC 4.3.3.7). Catalysed by 4-hydroxy-tetrahydrodipicolinate synthase: Za10_0553, Za10_1385.
- (2S,4S)-4-Hydroxy-2,3,4,5-tetrahydrodipicolinate => 2,3,4,5-Tetrahydrodipicolinate. 2,3,4,5-Tetrahydrodipicolinate + NAD+ + H2O <=> (2S,4S)-4-Hydroxy-2,3,4,5-tetrahydrodipicolinate + NADH + H+ (R04198, EC 1.17.1.8). Catalysed by 4-hydroxy-tetrahydrodipicolinate reductase: Za10_0565.
- (2S,4S)-4-Hydroxy-2,3,4,5-tetrahydrodipicolinate => 2,3,4,5-Tetrahydrodipicolinate. 2,3,4,5-Tetrahydrodipicolinate + NADP+ + H2O <=> (2S,4S)-4-Hydroxy-2,3,4,5-tetrahydrodipicolinate + NADPH + H+ (R04199, EC 1.17.1.8). Catalysed by 4-hydroxy-tetrahydrodipicolinate reductase: Za10_0565.

Other genes on the map:
- Za10_1780: aspartate-semialdehyde dehydrogenase [K00133; EC 1.2.1.11]
